One subsystem of 2702.467 (emmamglass/bacterialvaginosis_interactions), a genome-scale metabolic model of Gardnerella vaginalis: 4 reactions and 4 genes.
The model file names no subsystems; reactions are grouped by the subsystem or pathway that their identifiers have in BiGG, VMH, KEGG or MetaCyc, so a group may be only a fragment of its pathway.
Gene identifiers with a prefix, such as gvg:HMPREF0421_20174, appear to be sequence matches in KEGG and can belong to other species.

reaction | equation | compartment | EC | gene rule | PMID
Hexokinase | D-Glucose + ATP <=> D-glucose-6-phosphate + ADP + H+ | cytosol | 2.7.1.1, 2.7.1.2 | gvg:HMPREF0421_20174 | -
Dtdp-Glucose 4,6-Dehydratase | dTDPglucose => dTDP-4-oxo-6-deoxy-D-glucose + H2O | cytosol | 4.2.1.46 | gvg:HMPREF0421_20401 | -
1D-myo-inositol-3-phosphate lyase (isomerizing) | 6-O-phosphonato-alpha-D-glucopyranose => Inositol 3-phosphate | cytosol | 5.5.1.4 | gvg:HMPREF0421_20264 | -
Myo-Inositol-1(Or 4)-Monophosphatase | H2O + Inositol 3-phosphate => Phosphate + L-Inositol | cytosol | 3.1.3.25 | gvg:HMPREF0421_20796 | -

Subsystem: Streptomycin biosynthesis